Path2Models BMID000000142601: Cysteine and methionine metabolism
Organism: Burkholderia pseudomallei BPC006
30 reactions and 29 genes.
The model assigns no subsystems; reactions are grouped by the KEGG pathway of their KEGG reaction, so a group may be only a fragment of its pathway. Arrows are two-way because the pipeline did not curate directions.

- ATP + L-aspartate(1-) ⇌ 4-phosphonato-L-aspartic acid(2-) + ADP in the intracellular. ATP:L-aspartate 4-phosphotransferase (EC 2.7.2.4), encoded by BPC006_I2636.
- H(+) + 4-phosphonato-L-aspartic acid(2-) + NADPH ⇌ L-aspartate 4-semialdehyde + NADP(+) + phosphate in the intracellular. L-Aspartate-4-semialdehyde:NADP+ oxidoreductase (phosphorylating) (EC 1.2.1.11), encoded by BPC006_II2285.
- H(+) + NADH(2-) + L-aspartate 4-semialdehyde ⇌ L-homoserine zwitterion + NAD(+) in the intracellular. L-Homoserine:NAD+ oxidoreductase (EC 1.1.1.3), encoded by BPC006_I2312.
- H(+) + L-aspartate 4-semialdehyde + NADPH ⇌ L-homoserine zwitterion + NADP(+) in the intracellular. L-homoserine:NADP+ oxidoreductase (EC 1.1.1.3), encoded by BPC006_I2312.
- CoA + O-acetyl-L-homoserine zwitterion ⇌ acetyl-CoA(4-) + L-homoserine zwitterion in the intracellular. Acetyl-CoA:L-homoserine O-acetyltransferase (EC 2.3.1.31), encoded by BPC006_I0178.
- CoA + O-acetyl-L-serine zwitterion ⇌ acetyl-CoA(4-) + L-serine in the intracellular. acetyl-CoA:L-serine O-acetyltransferase (EC 2.3.1.30), encoded by BPC006_I2647 or BPC006_II0050 or BPC006_II1804.
- 2-aminoacrylic acid + H2O ⇌ L-serine in the intracellular. L-Serine hydro-lyase (EC 4.3.1.17), encoded by BPC006_I4038 or BPC006_II1846.
- adenine + 5-S-methyl-5-thio-alpha-D-ribofuranose ⇌ 5'-S-methyl-5'-thioadenosine + H2O in the intracellular. Methylthioadenosine methylthioribohydrolase (EC 3.2.2.16, 3.2.2.9), encoded by BPC006_I1740.
- H(+) + spermidine(3+) + 5'-S-methyl-5'-thioadenosine ⇌ putrescine + S-adenosylmethioninaminium in the intracellular. S-adenosylmethioninamine:putrescine 3-aminopropyltransferase (EC 2.5.1.16), encoded by BPC006_I3517 or BPC006_II1538.
- H(+) + 5'-S-methyl-5'-thioadenosine + spermine(4+) ⇌ spermidine(3+) + S-adenosylmethioninaminium in the intracellular. S-adenosylmethioninamine:spermidine 3-aminopropyltransferase (EC 2.5.1.16, 2.5.1.22), encoded by BPC006_I3517 or BPC006_II1538.
- H2O + L-cystathionine dizwitterion ⇌ homocysteine zwitterion + NH4(+) + pyruvate in the intracellular. L-cystathionine L-homocysteine-lyase (deaminating; pyruvate-forming) (EC 4.4.1.8), encoded by BPC006_I2239.
- O-succinyl-L-homoserinate(1-) + hydrogen sulfide ⇌ homocysteine zwitterion + succinate(2-) in the intracellular. O4-succinyl-L-homoserine:hydrogen sulfide S-(3-amino-3-carboxypropyl)transferase (EC 2.5.1.-, 2.5.1.48, 4.2.99.9), encoded by BPC006_II2273.
- L-methionine zwitterion + (6S)-5,6,7,8-tetrahydrofolate ⇌ homocysteine zwitterion + 5-methyltetrahydrofolate(2-) in the intracellular. 5-Methyltetrahydrofolate:L-homocysteine S-methyltransferase (EC 2.1.1.13, 2.1.1.14), encoded by BPC006_I0419 or BPC006_I0420 or BPC006_I3020.
- homocysteine zwitterion + 5-methyltetrahydropteroyltri-L-glutamate(4-) ⇌ tetrahydropteroyltri-L-glutamate(4-) + L-methionine zwitterion in the intracellular. 5-Methyltetrahydropteroyltri-L-glutamate:L-homocysteine S-methyltransferase (EC 2.1.1.14), encoded by BPC006_I3020 or BPC006_I0419 or BPC006_I0420.
- 4-methylthio-2-oxobutanoate + L-glutamate ⇌ 2-oxoglutarate + L-methionine zwitterion in the intracellular. R07396 (EC 2.6.1.2, 2.6.1.42, 2.6.1.5, 2.6.1.57, 2.6.1.6, 2.6.1.73), encoded by BPC006_II0482 or BPC006_II1132 or BPC006_II2922.
- H2O + ATP + L-methionine zwitterion ⇌ diphosphate(3-) + S-adenosyl-L-methionine + phosphate in the intracellular. ATP:L-methionine S-adenosyltransferase (EC 2.5.1.6), encoded by BPC006_I0196.
- H(+) + S-adenosyl-L-homocysteine + L-methionine zwitterion ⇌ homocysteine zwitterion + S-adenosyl-L-methionine in the intracellular. S-Adenosyl-L-methionine:L-homocysteine S-methyltransferase (EC 2.1.1.-, 2.1.1.10), encoded by BPC006_I0419 or BPC006_I0420 or BPC006_I3020.
- S-adenosyl-L-homocysteine + H2O ⇌ homocysteine zwitterion + adenosine in the intracellular. S-Adenosyl-L-homocysteine hydrolase (EC 3.3.1.1), encoded by BPC006_I3959.
- O-acetyl-L-homoserine zwitterion + hydrogen sulfide ⇌ homocysteine zwitterion + acetate in the intracellular. O-acetyl-L-homoserine:hydrogen sulfide S-(3-amino-3-carboxypropyl)transferase (EC 2.5.1.49, 4.2.99.10, 4.2.99.8), encoded by BPC006_II0251.
- acetate + L-cysteine zwitterion ⇌ O-acetyl-L-serine zwitterion + hydrogen sulfide in the intracellular. O3-acetyl-L-serine:hydrogen-sulfide 2-amino-2-carboxyethyltransferase (EC 2.5.1.47, 2.5.1.49, 2.5.1.65, 4.2.99.8), encoded by BPC006_I2069 or BPC006_I2974.
- H(+) + S-sulfo-L-cysteine + acetate ⇌ trioxidosulfanidosulfate(1-) + O-acetyl-L-serine zwitterion in the intracellular. O3-Acetyl-L-serine acetate-lyase (adding hydrogen sulfide) (EC 2.5.1.47, 2.5.1.48), encoded by BPC006_I2974.
- pyruvate + trioxidosulfanidosulfate(1-) ⇌ 3-mercaptopyruvate + HSO(3)(-) in the intracellular. 3-Mercaptopyruvate:cyanide sulfurtransferase (EC 2.8.1.2), encoded by BPC006_II2365.
- H(+) + thioredoxin + trioxidosulfanidosulfate(1-) + O-acetyl-L-homoserine zwitterion ⇌ homocysteine zwitterion + thioredoxin disulfide + acetate + HSO(3)(-) in the intracellular. O-acetyl-L-homoserine acetate-lyase (L-homocysteine forming) (EC 2.5.1.49), encoded by BPC006_II0251.
- homocysteine zwitterion + betaine ⇌ N,N-dimethylglycine zwitterion + L-methionine zwitterion in the intracellular. Trimethylaminoacetate:L-homosysteine S-methyltransferase (EC 2.1.1.5), encoded by BPC006_I0419 or BPC006_I0420 or BPC006_I3020.
- H2O + L-methionine zwitterion ⇌ NH4(+) + 2-oxobutanoate + methanethiol in the intracellular. L-methionine methanethiol-lyase (deaminating;2-oxobutanoate-forming) (EC 4.4.1.11), encoded by BPC006_II1270.
- H2O + L-cystine zwitterion ⇌ NH4(+) + pyruvate + 3-disulfanyl-L-alanine zwitterion in the intracellular. L-Cystine L-Cysteine-lyase (deaminating) (EC 4.4.1.1, 4.4.1.8), encoded by BPC006_I2239.
- H2O + D-cysteine zwitterion ⇌ H(+) + NH4(+) + pyruvate + hydrogen sulfide in the intracellular. D-cysteine sulfide-lyase (deaminating; pyruvate-forming) (EC 4.4.1.15), encoded by BPC006_I3100 or BPC006_II1587.
- H2O + L-cysteine zwitterion ⇌ H(+) + NH4(+) + pyruvate + hydrogen sulfide in the intracellular. L-Cysteine hydrogen-sulfide-lyase (deaminating; pyruvate-forming) (EC 4.1.99.1, 4.4.1.1, 4.4.1.8), encoded by BPC006_I2239.
- H2O + dioxygen + L-methionine zwitterion ⇌ NH4(+) + hydrogen peroxide + 4-methylthio-2-oxobutanoate in the intracellular. L-Methionine:oxygen oxidoreductase (deaminating) (EC 1.4.3.2), encoded by BPC006_II0482 or BPC006_II1132 or BPC006_II2922.
- adenine + S-(5-deoxy-D-ribos-5-yl)-L-homocysteine zwitterion ⇌ S-adenosyl-L-homocysteine + H2O in the intracellular. S-Adenosyl-L-homocysteine homocysteinylribohydrolase (EC 3.2.2.9), encoded by BPC006_I1740.

Genes: BPC006_I2636, BPC006_II2285, BPC006_I2312, BPC006_II2273, BPC006_II0482, BPC006_II1132, BPC006_II2922, BPC006_I1740, BPC006_I3517, BPC006_II1538, BPC006_I0419, BPC006_I0420, BPC006_I3020, BPC006_I2239, BPC006_I0196, BPC006_I3959, BPC006_II1270, BPC006_I2069, BPC006_I2974, BPC006_I2647, BPC006_II0050, BPC006_II1804, BPC006_I4038, BPC006_II1846, BPC006_I3100, BPC006_II1587, BPC006_II2365, BPC006_I0178, BPC006_II0251